NAD de novo biosynthesis III in an organism or community that the file does not name
Subsystem of ecoli_k12 (kshitijtandon/fisabio-gapseq-workshop), a genome-scale metabolic model of an organism or community that the file does not name. It holds 5 reactions and 5 genes.

1. ATP:nicotinamide-nucleotide adenylyltransferase, EC 2.7.7.1
   ATP + Nicotinamide ribonucleotide <-> PPi + NAD  (cytosol)
   Genes: NP_415172.1 or NP_418807.4
   KEGG R00137; MetaNetX MNXR95841

2. glycerone phosphate:iminosuccinate alkyltransferase (cyclizing), EC 2.5.1.72
   Iminoaspartate + Glycerone-phosphate -> 2 H2O + Phosphate + Quinolinate  (cytosol)
   Genes: NP_415271.1
   KEGG R04292; MetaNetX MNXR103400

3. Nicotinate-nucleotide:pyrophosphate phosphoribosyltransferase (carboxylating), EC 2.4.2.19
   H+ + PRPP + Quinolinate -> PPi + CO2 + Nicotinate ribonucleotide  (cytosol)
   Genes: NP_414651.1
   KEGG R03348; MetaNetX MNXR101980

4. ATP:nicotinamide-nucleotide adenylyltransferase, EC 2.7.7.1
   ATP + Nicotinate ribonucleotide <-> PPi + Deamido-NAD  (cytosol)
   Genes: NP_415172.1 or NP_418807.4
   KEGG R03005; MetaNetX MNXR101978

5. deamido-NAD+:ammonia ligase (AMP-forming), EC 6.3.1.5
   NH3 + ATP + Deamido-NAD -> PPi + 2 H+ + NAD + AMP  (cytosol)
   Genes: NP_416254.1
   KEGG R00189; MetaNetX MNXR101897

Genes: NP_415172.1, NP_418807.4, NP_416254.1, NP_414651.1, NP_415271.1